Cardiolipin Biosynthesis CL(i-12:0/16:0/i-16:0/18:0) (SMP0686151)

Organism: Rattus norvegicus
Category: Metabolite Pathway / Metabolic
Propagated by homology from SMP0235290

Description:
Cardiolipin (CL) is an important component of the inner mitochondrial membrane where it constitutes about 20% of the total lipid composition. It is essential for the optimal function of numerous enzymes that are involved in mitochondrial energy metabolism (Wikipedia). Cardiolipin biosynthesis occurs mainly in the mitochondria, but there also exists an alternative synthesis route for CDP-diacylglycerol that takes place in the endoplasmic reticulum. This second route may supplement this pathway. All membrane-localized enzymes are coloured dark green in the image. First, dihydroxyacetone phosphate (or glycerone phosphate) from glycolysis is used by the cytosolic enzyme glycerol-3-phosphate dehydrogenase [NAD(+)] to synthesize sn-glycerol 3-phosphate. Second, the mitochondrial outer membrane enzyme glycerol-3-phosphate acyltransferase esterifies an acyl-group to the sn-1 position of sn-glycerol 3-phosphate to form 1-acyl-sn-glycerol 3-phosphate (lysophosphatidic acid or LPA). Third, the enzyme 1-acyl-sn-glycerol-3-phosphate acyltransferase converts LPA into phosphatidic acid (PA or 1,2-diacyl-sn-glycerol 3-phosphate) by esterifying an acyl-group to the sn-2 position of the glycerol backbone. PA is then transferred to the inner mitochondrial membrane to continue cardiolipin synthesis. Fourth, magnesium-dependent phosphatidate cytidylyltransferase catalyzes the conversion of PA into CDP-diacylglycerol. Fifth, CDP-diacylglycerol--glycerol-3-phosphate 3-phosphatidyltransferase synthesizes phosphatidylglycerophosphate (PGP). Sixth, phosphatidylglycerophosphatase and protein-tyrosine phosphatase dephosphorylates PGP to form phosphatidylglycerol (PG). Last, cardiolipin synthase catalyzes the synthesis of cardiolipin by transferring a phosphatidyl group from a second CDP-diacylglycerol to PG. It requires a divalent metal cation cofactor.

References:
PMID 15057822, PMID 22673903, PMID 15489334, PMID 15632090